162156.0 (lanl/friendlyNets): Pentose phosphate pathway
Organism: uncultured Bacteroides sp.
15 reactions and 18 genes.
The model file names no subsystems; reactions are grouped by the subsystem or pathway that their identifiers have in BiGG, VMH, KEGG or MetaCyc, so a group may be only a fragment of its pathway.

1. ATP:D-ribose 5-phosphotransferase (rxn00772_c0), EC 2.7.1.15
   ATP + D-Ribose => ADP + H+ + ribose-5-phosphate  (cytosol)
   Genes: SCJ77843.1 or SCJ92911.1 or SCI82740.1

2. D-ribose-5-phosphate aldose-ketose-isomerase (rxn00777_c0), EC 5.3.1.6
   ribose-5-phosphate <=> D-Ribulose5-phosphate  (cytosol)
   Genes: SCJ98889.1 or SCJ21152.1

3. D-Ribulose-5-phosphate 3-epimerase (rxn01116_c0), EC 5.1.3.1
   D-Ribulose5-phosphate <=> D-Xylulose5-phosphate  (cytosol)
   Genes: SCI70654.1

4. Sedoheptulose-7-phosphate:D-glyceraldehyde-3-phosphate glycolaldehyde transferase (rxn01200_c0), EC 2.2.1.1
   Glyceraldehyde3-phosphate + Sedoheptulose7-phosphate <=> ribose-5-phosphate + D-Xylulose5-phosphate  (cytosol)
   Genes: SCJ08410.1 or SCJ21190.1 or SCJ08367.1

5. ATP:D-ribose-5-phosphate diphosphotransferase (rxn00770_c0), EC 2.7.6.1
   ATP + ribose-5-phosphate <=> AMP + H+ + PRPP  (cytosol)
   Genes: SCJ88965.1

6. ATP:2-dehydro-3-deoxy-D-gluconate 6-phosphotransferase (rxn01123_c0), EC 2.7.1.178, 2.7.1.45
   ATP + 2-keto-3-deoxygluconate => ADP + H+ + 2-Keto-3-deoxy-6-phosphogluconate  (cytosol)
   Genes: SCJ94547.1 or SCJ99314.1

7. 2-dehydro-3-deoxy-D-gluconate-6-phosphate D-glyceraldehyde-3-phosphate-lyase (rxn03884_c0), EC 4.1.2.-, 4.1.2.14
   2-Keto-3-deoxy-6-phosphogluconate <=> Pyruvate + Glyceraldehyde3-phosphate  (cytosol)
   Genes: SCJ99324.1

8. sedoheptulose-7-phosphate:D-glyceraldehyde-3-phosphate glyceronetransferase (rxn01333_c0), EC 2.2.1.2
   Sedoheptulose7-phosphate + Glyceraldehyde3-phosphate <=> D-fructose-6-phosphate + D-Erythrose4-phosphate  (cytosol)
   Genes: SCI89455.1

9. 2-deoxy-D-ribose-5-phosphate acetaldehyde-lyase (D-glyceraldehyde-3-phosphate-forming) (rxn00784_c0), EC 4.1.2.4
   deoxyribose-5-phosphate <=> Acetaldehyde + Glyceraldehyde3-phosphate  (cytosol)
   Genes: SCI23322.1

10. TRANSALDOL-RXN (rxn29919_c0), EC 2.2.1.2
   Glyceraldehyde3-phosphate + Sedoheptulose7-phosphate => 6-O-phosphonato-beta-D-fructofuranose + D-Erythrose4-phosphate  (cytosol)

11. 6-Phospho-D-glucono-1,5-lactone lactonohydrolase (rxn01476_c0), EC 3.1.1.31
   6-phospho-D-glucono-1-5-lactone + H2O => H+ + 6-Phospho-D-gluconate  (cytosol)
   Genes: SCJ06533.1

12. 6-Phospho-D-gluconate:NADP+ 2-oxidoreductase (decarboxylating) (rxn01115_c0), EC 1.1.1.351, 1.1.1.44
   NADP + 6-Phospho-D-gluconate => NADPH + CO2 + D-Ribulose5-phosphate  (cytosol)
   Genes: SCJ06627.1

13. Deoxyribokinase (rxn01987_c0), EC 2.7.1.15
   ADP + H+ + deoxyribose-5-phosphate <=> Thyminose + ATP  (cytosol)
   Genes: SCJ77843.1 or SCJ92911.1 or SCI82740.1

14. D-Glucono-1,5-lactone lactonohydrolase (rxn01107_c0), EC 3.1.1.17
   Gluconolactone + H2O => GLCN + H+  (cytosol)
   Genes: SCJ58164.1

15. 2-dehydro-3-deoxy-D-gluconate D-glyceraldehyde-lyase (pyruvate-forming) (rxn15750_c0), EC 4.1.2.-, 4.1.2.51
   2-keto-3-deoxygluconate => Pyruvate + D-Glyceraldehyde  (cytosol)

Genes: SCJ99324.1, SCJ98889.1, SCJ21152.1, SCJ77843.1, SCJ92911.1, SCI82740.1, SCJ94547.1, SCJ99314.1, SCI70654.1, SCJ06533.1, SCI89455.1, SCI23322.1, SCJ88965.1, SCJ06627.1, SCJ08410.1, SCJ21190.1, SCJ08367.1, SCJ58164.1